filtered-Reactions.tbl (DriesClose/Validation-PaRMMoSaHN): starch degradation I
Organism: an organism or community that the file does not name
9 reactions and 1 gene.

1. sucrose glucohydrolase, EC 3.2.1.20
   H2O + Sucrose -> D-Glucose + D-Fructose  (cytosol)
   Genes: OCPOBL_27615
   KEGG R00801, R06087; MetaNetX MNXR104638

2. Maltodextrin glucosidase (maltotriose), EC 3.2.1.20
   H2O + Amylotriose -> Maltose + D-Glucose  (cytosol)
   Genes: OCPOBL_27615
   MetaNetX MNXR101619

3. maltose glucohydrolase, EC 3.2.1.20
   H2O + Maltose -> 2 D-Glucose  (cytosol)
   Genes: OCPOBL_27615
   KEGG R00028; MetaNetX MNXR101350

4. Maltodextrin glucosidase (dextrin), EC 3.2.1.20
   5 H2O + Dextrin -> 6 D-Glucose  (cytosol)
   Genes: OCPOBL_27615

5. maltose glucohydrolase, EC 3.2.1.20
   H2O + alpha-Maltose -> 2 ALPHA-D-GLUCOSE  (cytosol)
   Genes: OCPOBL_27615

6. maltose glucohydrolase, EC 3.2.1.20
   H2O + beta-Maltose -> 2 ALPHA-D-GLUCOSE  (cytosol)
   Genes: OCPOBL_27615

7. sucrose glucohydrolase, EC 3.2.1.20
   H2O + Sucrose -> beta-D-Glucose + D-Fructose  (cytosol)
   Genes: OCPOBL_27615

8. sucrose glucohydrolase, EC 3.2.1.20
   H2O + Sucrose -> D-Fructose + ALPHA-D-GLUCOSE  (cytosol)
   Genes: OCPOBL_27615

9. maltodextrin glucosidase, EC 3.2.1.20
   3 H2O + Maltodextrin -> 4 D-Glucose  (cytosol)
   Genes: OCPOBL_27615